One subsystem of bin_019 (David-Lee86/min-com-choc), a genome-scale metabolic model of an organism or community that the file does not name: 8 reactions and 8 genes.

reaction | equation | compartment | EC | gene rule | PMID
solanesyl-diphosphate:4-hydroxybenzoate nonaprenyltransferase | all-trans-nonaprenyl diphosphate + 4-Hydroxybenzoate -> 4-hydroxy-3-nonaprenylbenzoate + diphosphate | cytosol | - | bin_019_contig26_27265_28161_+ | -
Phenylacrylic acid decarboxylase | 4-hydroxy-3-nonaprenylbenzoate + H+ -> 2-nonaprenylphenol + CO2 | cytosol | - | (bin_019_contig25_150155_150436_+) or (bin_019_contig25_259462_260217_+) or (bin_019_contig25_258734_259387_+) or (bin_019_contig25_149127_150140_+) | -
RXN-9239 | 2-nonaprenylphenol + dioxygen + NADPH + H+ -> 3-(all-trans-nonaprenyl)benzene-1,2-diol + H2O + NADP+ | cytosol | - | - | -
RXN-9240 | S-adenosyl-L-methionine + 3-(all-trans-nonaprenyl)benzene-1,2-diol -> H+ + 2-methoxy-6-(all-trans-nonaprenyl)phenol + S-adenosyl-L-homocysteine | cytosol | - | bin_019_contig21_158479_159210_- | -
RXN-9241 | 2-methoxy-6-(all-trans-nonaprenyl)phenol + dioxygen + NADPH + H+ -> 2-methoxy-6-all trans-nonaprenyl-1,4-benzoquinol + H2O + NADP+ | cytosol | - | - | -
RXN-9242 | S-adenosyl-L-methionine + 2-methoxy-6-all trans-nonaprenyl-1,4-benzoquinol -> H+ + 6-methoxy-3-methyl-2-all-trans-nonaprenyl-1,4-benzoquinol + S-adenosyl-L-homocysteine | cytosol | - | bin_019_contig25_252419_253183_+ | -
3-demethoxyubiquinol 3-hydroxylase | 6-methoxy-3-methyl-2-all-trans-nonaprenyl-1,4-benzoquinol + dioxygen + a reduced two electron carrier -> 3-demethylubiquinol-9 + H2O + an oxidized electron carrier | cytosol | - | bin_019_contig18_138889_140094_+ | -
2-octaprenyl-3-methyl-5-hydroxy-6-methoxy-1,4-benzoquinone methyltransferase | S-adenosyl-L-methionine + 3-demethylubiquinol-9 -> H+ + ubiquinol-9 + S-adenosyl-L-homocysteine | cytosol | - | bin_019_contig21_158479_159210_- | -

Subsystem: ubiquinol-9 biosynthesis (prokaryotic)